Arginine and proline metabolism in Escherichia coli KTE208
Subsystem of AGORA2 Escherichia coli KTE208, a genome-scale metabolic model of Escherichia coli KTE208, version 2.01. It holds 45 reactions and 68 genes.

reaction | equation | compartment | EC | gene rule | PMID
1P4H2CBXLAH: 1-Pyrroline-4-hydroxy-2-carboxylate aminohydrolase (decyclizing) | 1-Pyrroline-4-hydroxy-2-carboxylate + H2O + H+ ⇌ 2,5-Dioxopentanoate + Ammonium | cytosol | 3.5.4.22 | A15Q_RS21270 | -
5DOAN: 5-deoxyadenosine nuclosidase | 5-Deoxyadenosine + H2O → 5-deoxyribose + Adenine | cytosol | - | - | -
ACONMT: Trans-aconitate methyltransferase | trans-Aconitate + S-Adenosyl-L-methionine → E-3-carboxy-2-pentenedioate 6-methyl ester + S-Adenosyl-L-homocysteine | cytosol | 2.1.1.144 | WP_001286583.1 or A15Q_RS15175 | -
MBPAOMT: S-Adenosyl-L-methionine:[myelin-basic-protein]-arginine N-omega methyltransferase | S-Adenosyl-L-methionine + [Myeline basic protein] L-arginine ⇌ S-Adenosyl-L-homocysteine + H+ + [Myeline basic protein] N(omega)-methyl-L-arginine | cytosol | - | WP_000096036.1 | -
ACOTA: acetylornithine transaminase | N(2)-acetyl-L-ornithine + 2-Oxoglutarate ⇌ 2-acetamido-5-oxopentanoate + L-glutamate | cytosol | 2.6.1.11 | 1181754.3.4662_7.peg | -
GLU5K: glutamate 5-kinase | ATP + L-glutamate → ADP + L-Glutamate 5-phosphate | cytosol | 2.7.2.11 | 1181754.3.496.peg | -
G5SDr: Glutamate-5-semialdehyde dehydrogenase, reversible | L-Glutamate 5-phosphate + H+ + NADPH ⇌ L-Glutamate 5-semialdehyde + NADP+ + phosphate | cytosol | 1.2.1.41 | 1181754.3.497.peg | -
ORNTAC: ornithine transacetylase | N(2)-acetyl-L-ornithine + L-glutamate ⇌ N-acetyl-L-glutamate(2-) + Ornithine | cytosol | 2.3.1.35 | 1181754.3.4661_17.peg | -
ACGK: acetylglutamate kinase | N-acetyl-L-glutamate(2-) + ATP → N-acetyl-L-gamma-glutamyl phosphate(3-) + ADP | cytosol | 2.7.2.8 | (A15Q_RS02210 or WP_001309895.1) or (WP_001309895.1 or A15Q_RS02210) | -
ARGAMDTR: L-Arginine:glycine amidinotransferase | 4-Aminobutanoate + L-arginine ⇌ 4-Guanidinobutanoate + Ornithine | cytosol | - | A15Q_RS23340 or A15Q_RS10280 or A15Q_RS18795 or A15Q_RS02270 | -
ADMDC: Adenosylmethionine Decarboxylase | S-Adenosyl-L-methionine + H+ → S-Adenosylmethioninamine + CO2 | cytosol | 4.1.1.50 | A15Q_RS22810 | -
ALPHNH: allophanate hydrolase | Allophanate + H2O + 3 H+ → 2 CO2 + 2 Ammonium | cytosol | 3.5.1.54 | A15Q_RS19655 and A15Q_RS19650 | -
AMID: amidase | 4-Guanidinobutanamide + H2O → 4-Guanidinobutanoate + Ammonium | cytosol | 3.5.1.4 | A15Q_RS22210 | -
AMID2: amidase | H2O + 2-Phenylacetamide → Ammonium + phenylacetate | cytosol | 3.5.1.4 | A15Q_RS22210 | -
AMID4: amidase | Acetamide + H2O → Acetate + Ammonium | cytosol | 3.5.1.4 | A15Q_RS22210 | -
AMID5: amidase | Acrylamide + H2O → acrylate + Ammonium | cytosol | 3.5.1.4 | A15Q_RS22210 | -
ARGDC: arginine decarboxylase | L-arginine + H+ → agmatinium(2+) + CO2 | cytosol | 4.1.1.19 | A15Q_RS01435 or A15Q_RS07820 or (WP_000978649.1 or WP_001295380.1 or WP_000671170.1 or A15Q_RS07630) | -
AGMT: agmatinase | agmatinium(2+) + H2O → Putrescine + Urea | cytosol | 3.5.3.11 | A15Q_RS07830 or WP_000105566.1 | -
PSCNABT: Spermidine:putrescine 4-aminobutyltransferase | Putrescine + Spermidine ⇌ trimethylenediaminium + Homospermidine | cytosol | - | WP_001309892.1 or A15Q_RS02315 | -
PTRCABT: Putrescine:putrescine 4-aminobutyltransferase (ammonia-forming) | 2 Putrescine ⇌ Homospermidine + Ammonium | cytosol | - | A15Q_RS02315 or WP_001309892.1 | -
PTRCTA: Putrescine Transaminase | 2-Oxoglutarate + Putrescine → 4-Aminobutanal + L-glutamate | cytosol | 2.6.1.29 | A15Q_RS06710 or WP_001309772.1 | -
ARGR: Arginine racemase | L-arginine ⇌ D-arginine | cytosol | - | A15Q_RS02795 or A15Q_RS10765 | -
AST: Arginine succinyltransferase | L-arginine + Succinyl-CoA → CoA + H+ + N2-Succinyl-L-arginine | cytosol | 2.3.1.109 | WP_000989429.1 or A15Q_RS13990 | -
SADH: Succinylarginine dihydrolase | 2 H2O + 2 H+ + N2-Succinyl-L-arginine → CO2 + 2 Ammonium + N2-Succinyl-L-ornithine | cytosol | 2.6.1.69 | WP_000994992.1 or A15Q_RS14000 | -
SOTA: Succinylornithine transaminase | 2-Oxoglutarate + N2-Succinyl-L-ornithine → L-glutamate + N2-Succinyl-L-glutamate 5-semialdehyde | cytosol | 2.6.1.81 | A15Q_RS13985 | -
SGSAD: Succinylglutamic semialdehyde dehydrogenase | H2O + NAD+ + N2-Succinyl-L-glutamate 5-semialdehyde → 2 H+ + NADH + N2-Succinyl-L-glutamate | cytosol | 1.2.1.71 | A15Q_RS13995 | -
SGDS: Succinylglutamate desuccinylase | H2O + N2-Succinyl-L-glutamate → L-glutamate + Succinate | cytosol | 3.5.1.96 | (WP_000368473.1 or A15Q_RS14005) or (A15Q_RS14005 or WP_000368473.1) | -
CBMK: Carbamate kinase | ATP + CO2 + Ammonium → ADP + Carbamoyl phosphate + 2 H+ | cytosol | - | WP_000661629.1 or A15Q_RS21645 or WP_000855391.1 or A15Q_RS20735 | -
ACOCT: N-acetylornithine carbamoyltransferase | N(2)-acetyl-L-ornithine + Carbamoyl phosphate → N-Acetyl-L-citrulline + phosphate | cytosol | 2.1.3.9 | A15Q_RS10275 or WP_000087308.1 or WP_000098614.1 or A15Q_RS07845 | -
CRTNIH: Creatinine iminohydrolase | creatinine + H2O + H+ ⇌ N-Methylhydantoin + Ammonium | cytosol | - | A15Q_RS16400 or WP_001176295.1 | -
EHGLAT: L-Erythro-4-Hydroxyglutamate:2-Oxoglutarate Aminotransferase | 2-Oxoglutarate + erythro-4-hydroxy-L-glutamate(1-) → 4-hydroxy-2-oxoglutarate(2-) + L-glutamate | cytosol | 2.6.1.1 | WP_000462687.1 or A15Q_RS18265 | -
DDPGA: 2-dehydro-3-deoxy-phosphogluconate aldolase | 4-hydroxy-2-oxoglutarate(2-) ⇌ glyoxylate + Pyruvate | cytosol | 4.1.2.14 | (A15Q_RS13480 and A15Q_RS13480) or A15Q_RS13480 | -
GGGABADr: gamma-glutamyl-gamma aminobutyric acid dehydrogenase | gamma-glutamyl-gamma-butyraldehyde + H2O + NADP+ ⇌ gamma-glutamyl-gamma aminobutyric acid + 2 H+ + NADPH | cytosol | 1.2.1.- | A15Q_RS16280 or (WP_001289182.1 or WP_000799946.1 or A15Q_RS05060) | -
GGGABARr: Gamma-glutamyl-gamma aminobutyric acid dehydrogenase, NAD | gamma-glutamyl-gamma-butyraldehyde + H2O + NAD+ ⇌ gamma-glutamyl-gamma aminobutyric acid + 2 H+ + NADH | cytosol | 1.2.1.- | A15Q_RS16280 or (A15Q_RS05060 or WP_001289182.1 or WP_000799946.1) | -
MTAN: methylthioadenosine nucleosidase | 5-Methylthioadenosine + H2O → 5-Methylthio-D-ribose + Adenine | cytosol | 3.2.2.16 | A15Q_RS22615 and A15Q_RS22615 | -
MTRK: 5-methylthioribose kinase | 5-Methylthio-D-ribose + ATP → 5-Methylthio-5-deoxy-D-ribose 1-phosphate + ADP + H+ | cytosol | 2.7.1.100 | A15Q_RS00490 or WP_000132327.1 | -
MTRI: 5-Methylthioribose-1-Phosphate Isomerase | 5-Methylthio-5-deoxy-D-ribose 1-phosphate ⇌ 5-Methylthio-5-deoxy-D-ribulose 1-phosphate | cytosol | 5.3.1.23 | WP_001022014.1 or A15Q_RS00485 | -
P5CRyr: L-ProlineNADP+ 5-oxidoreductase | NADP+ + L-proline ⇌ 1-Pyrroline-5-carboxylate + 2 H+ + NADPH | cytosol | 1.5.1.2 | A15Q_RS21415 or WP_001304841.1 | -
PRO1x: L-ProlineNAD+ 5-Oxidoreductase | NAD+ + L-proline → 1-Pyrroline-5-carboxylate + 2 H+ + NADH | cytosol | 1.5.1.2, 1.5.99.8 | WP_001304841.1 or A15Q_RS21415 | -
PROD2: Proline Dehydrogenase | FAD + L-proline → 1-Pyrroline-5-carboxylate + FADH2 + H+ | cytosol | 1.5.-.-, 1.5.99.8 | A15Q_RS17900 | -
PROD3: Proline dehydrogenase (trans-4-Hydroxy-L-proline) | trans-4-hydroxy-L-proline + FAD ⇌ L-1-Pyrroline-3-hydroxy-5-carboxylate + FADH2 + H+ | cytosol | 1.5.99.8 | A15Q_RS17900 | -
GSPMDA: Glutathionylspermidine amidase | Glutathionylspermidine + H2O → Reduced glutathione + Spermidine | cytosol | 3.5.1.78 | A15Q_RS07095 | -
GSPMDS: Glutathionylspermidine synthetase | ATP + Reduced glutathione + Spermidine → ADP + Glutathionylspermidine + H+ + phosphate | cytosol | 6.3.1.8 | A15Q_RS07095 | -
SPMDAT1: Spermidine acetyltransferase | Acetyl-CoA + Spermidine → N(1)-acetylspermidinium(2+) + CoA + H+ | cytosol | 2.3.1.57 | WP_001138584.1 or A15Q_RS14805 | -
SPMDAT2: Spermidine acetyltransferase (N8) | Acetyl-CoA + Spermidine → CoA + H+ + N(8)-acetylspermidinium(2+) | cytosol | 2.3.1.57, 2.6.1.29 | WP_001138584.1 or A15Q_RS14805 | -